ME_matrix_GlcAer_WT (opencobra/cobratoolbox): Reactions with no subsystem (part 55 of 494)
Organism: an organism or community that the file does not name
61636 reactions.

- 2368 EF-G.GTP + 240 EF-Tu.GTP.ala1-tRNA + 80 EF-Tu.GTP.ala2-tRNA + 96 EF-Tu.GTP.arg1-tRNA + 8 EF-Tu.GTP.argU-tRNA + 16 EF-Tu.GTP.argX-tRNA + 64 EF-Tu.GTP.asn1-tRNA + 112 EF-Tu.GTP.asp1-tRNA + 16 EF-Tu.GTP.cysT-tRNA + 96 EF-Tu.GTP.gln1-tRNA + 32 EF-Tu.GTP.gln2-tRNA + 168 EF-Tu.GTP.glu1-tRNA + 120 EF-Tu.GTP.gly1-tRNA + 24 EF-Tu.GTP.glyT-tRNA + 72 EF-Tu.GTP.glyU-tRNA + 24 EF-Tu.GTP.hisR-tRNA + 120 EF-Tu.GTP.ile1-tRNA + 120 EF-Tu.GTP.leu1-tRNA + 64 EF-Tu.GTP.leu2-tRNA + 56 EF-Tu.GTP.leuU-tRNA + 24 EF-Tu.GTP.leuZ-tRNA + 80 EF-Tu.GTP.lys1-tRNA + 40 EF-Tu.GTP.met1-tRNA + 24 EF-Tu.GTP.phe1-tRNA + 96 EF-Tu.GTP.pro1-tRNA + 16 EF-Tu.GTP.pro2-tRNA + 24 EF-Tu.GTP.proL-tRNA + 24 EF-Tu.GTP.proM-tRNA + 16 EF-Tu.GTP.ser2-tRNA + 32 EF-Tu.GTP.ser3-tRNA + 72 EF-Tu.GTP.serV-tRNA + 16 EF-Tu.GTP.thr1-tRNA + 64 EF-Tu.GTP.thr3-tRNA + 16 EF-Tu.GTP.thrU-tRNA + 32 EF-Tu.GTP.trpT-tRNA + 72 EF-Tu.GTP.tyr1-tRNA + 144 EF-Tu.GTP.val1-tRNA + 8 EF-Tu.GTP.val2-tRNA + 40 EF-Tu.GTP.val3-tRNA + 11840 mg2 + rib_ini_b0521_8 -> rib_70_elo1_b0521_8_cplx. tl_elo_b0521_8_rib1, no gene assigned.
- 2360 H2O + rib_70_elo1_b0521_8_cplx -> 2360 EF-G.GDP + 2360 EF-Tu.GDP + 240 ala1_tRNA + 80 ala2_tRNA + 96 arg1_tRNA + 8 argU_tRNA + 16 argX_tRNA + 64 asn1_tRNA + 112 asp1_tRNA + 16 cysT_tRNA + 8 fmet_tRNA + 96 gln1_tRNA + 32 gln2_tRNA + 168 glu1_tRNA + 120 gly1_tRNA + 24 glyT_tRNA + 72 glyU_tRNA + 4720 H+ + 24 hisR_tRNA + 120 ile1_tRNA + 112 leu1_tRNA + 64 leu2_tRNA + 56 leuU_tRNA + 24 leuZ_tRNA + 80 lys1_tRNA + 40 met1_tRNA + 11840 mg2 + 24 phe1_tRNA + 4720 Phosphate + 96 pro1_tRNA + 16 pro2_tRNA + 24 proL_tRNA + 24 proM_tRNA + rib_70_elo2_b0521_8_cplx + 16 ser2_tRNA + 32 ser3_tRNA + 72 serV_tRNA + 16 thr1_tRNA + 64 thr3_tRNA + 16 thrU_tRNA + 32 trpT_tRNA + 72 tyr1_tRNA + 144 val1_tRNA + 8 val2_tRNA + 40 val3_tRNA. tl_elo_b0521_8_rib2, no gene assigned.
- 3540 EF-G.GTP + 240 EF-Tu.GTP.ala1-tRNA + 70 EF-Tu.GTP.ala2-tRNA + 200 EF-Tu.GTP.arg1-tRNA + 10 EF-Tu.GTP.argX-tRNA + 140 EF-Tu.GTP.asn1-tRNA + 140 EF-Tu.GTP.asp1-tRNA + 40 EF-Tu.GTP.cysT-tRNA + 160 EF-Tu.GTP.gln1-tRNA + 70 EF-Tu.GTP.gln2-tRNA + 240 EF-Tu.GTP.glu1-tRNA + 240 EF-Tu.GTP.gly1-tRNA + 40 EF-Tu.GTP.glyU-tRNA + 100 EF-Tu.GTP.hisR-tRNA + 160 EF-Tu.GTP.ile1-tRNA + 10 EF-Tu.GTP.ile2-tRNA + 260 EF-Tu.GTP.leu1-tRNA + 30 EF-Tu.GTP.leu2-tRNA + 40 EF-Tu.GTP.leuU-tRNA + 90 EF-Tu.GTP.leuZ-tRNA + 80 EF-Tu.GTP.lys1-tRNA + 60 EF-Tu.GTP.met1-tRNA + 120 EF-Tu.GTP.phe1-tRNA + 200 EF-Tu.GTP.pro1-tRNA + 20 EF-Tu.GTP.pro2-tRNA + 20 EF-Tu.GTP.proM-tRNA + 10 EF-Tu.GTP.ser2-tRNA + 40 EF-Tu.GTP.ser3-tRNA + 110 EF-Tu.GTP.serV-tRNA + 90 EF-Tu.GTP.thr1-tRNA + 40 EF-Tu.GTP.thr2-tRNA + 20 EF-Tu.GTP.thr3-tRNA + 20 EF-Tu.GTP.thrU-tRNA + 90 EF-Tu.GTP.trpT-tRNA + 70 EF-Tu.GTP.tyr1-tRNA + 170 EF-Tu.GTP.val1-tRNA + 70 EF-Tu.GTP.val2-tRNA + 30 EF-Tu.GTP.val3-tRNA + 17700 mg2 + rib_ini_b0522_10 -> rib_70_elo1_b0522_10_cplx. tl_elo_b0522_10_rib1, no gene assigned.
- 3530 H2O + rib_70_elo1_b0522_10_cplx -> 3530 EF-G.GDP + 3530 EF-Tu.GDP + 240 ala1_tRNA + 70 ala2_tRNA + 200 arg1_tRNA + 10 argX_tRNA + 140 asn1_tRNA + 140 asp1_tRNA + 40 cysT_tRNA + 10 fmet_tRNA + 160 gln1_tRNA + 70 gln2_tRNA + 240 glu1_tRNA + 230 gly1_tRNA + 40 glyU_tRNA + 7060 H+ + 100 hisR_tRNA + 160 ile1_tRNA + 10 ile2_tRNA + 260 leu1_tRNA + 30 leu2_tRNA + 40 leuU_tRNA + 90 leuZ_tRNA + 80 lys1_tRNA + 60 met1_tRNA + 17700 mg2 + 120 phe1_tRNA + 7060 Phosphate + 200 pro1_tRNA + 20 pro2_tRNA + 20 proM_tRNA + rib_70_elo2_b0522_10_cplx + 10 ser2_tRNA + 40 ser3_tRNA + 110 serV_tRNA + 90 thr1_tRNA + 40 thr2_tRNA + 20 thr3_tRNA + 20 thrU_tRNA + 90 trpT_tRNA + 70 tyr1_tRNA + 170 val1_tRNA + 70 val2_tRNA + 30 val3_tRNA. tl_elo_b0522_10_rib2, no gene assigned.
- 354 EF-G.GTP + 24 EF-Tu.GTP.ala1-tRNA + 7 EF-Tu.GTP.ala2-tRNA + 20 EF-Tu.GTP.arg1-tRNA + EF-Tu.GTP.argX-tRNA + 14 EF-Tu.GTP.asn1-tRNA + 14 EF-Tu.GTP.asp1-tRNA + 4 EF-Tu.GTP.cysT-tRNA + 16 EF-Tu.GTP.gln1-tRNA + 7 EF-Tu.GTP.gln2-tRNA + 24 EF-Tu.GTP.glu1-tRNA + 24 EF-Tu.GTP.gly1-tRNA + 4 EF-Tu.GTP.glyU-tRNA + 10 EF-Tu.GTP.hisR-tRNA + 16 EF-Tu.GTP.ile1-tRNA + EF-Tu.GTP.ile2-tRNA + 26 EF-Tu.GTP.leu1-tRNA + 3 EF-Tu.GTP.leu2-tRNA + 4 EF-Tu.GTP.leuU-tRNA + 9 EF-Tu.GTP.leuZ-tRNA + 8 EF-Tu.GTP.lys1-tRNA + 6 EF-Tu.GTP.met1-tRNA + 12 EF-Tu.GTP.phe1-tRNA + 20 EF-Tu.GTP.pro1-tRNA + 2 EF-Tu.GTP.pro2-tRNA + 2 EF-Tu.GTP.proM-tRNA + EF-Tu.GTP.ser2-tRNA + 4 EF-Tu.GTP.ser3-tRNA + 11 EF-Tu.GTP.serV-tRNA + 9 EF-Tu.GTP.thr1-tRNA + 4 EF-Tu.GTP.thr2-tRNA + 2 EF-Tu.GTP.thr3-tRNA + 2 EF-Tu.GTP.thrU-tRNA + 9 EF-Tu.GTP.trpT-tRNA + 7 EF-Tu.GTP.tyr1-tRNA + 17 EF-Tu.GTP.val1-tRNA + 7 EF-Tu.GTP.val2-tRNA + 3 EF-Tu.GTP.val3-tRNA + 1770 mg2 + rib_ini_b0522_1 -> rib_70_elo1_b0522_1_cplx. tl_elo_b0522_1_rib1, no gene assigned.
- 353 H2O + rib_70_elo1_b0522_1_cplx -> 353 EF-G.GDP + 353 EF-Tu.GDP + 24 ala1_tRNA + 7 ala2_tRNA + 20 arg1_tRNA + argX_tRNA + 14 asn1_tRNA + 14 asp1_tRNA + 4 cysT_tRNA + fmet_tRNA + 16 gln1_tRNA + 7 gln2_tRNA + 24 glu1_tRNA + 23 gly1_tRNA + 4 glyU_tRNA + 706 H+ + 10 hisR_tRNA + 16 ile1_tRNA + ile2_tRNA + 26 leu1_tRNA + 3 leu2_tRNA + 4 leuU_tRNA + 9 leuZ_tRNA + 8 lys1_tRNA + 6 met1_tRNA + 1770 mg2 + 12 phe1_tRNA + 706 Phosphate + 20 pro1_tRNA + 2 pro2_tRNA + 2 proM_tRNA + rib_70_elo2_b0522_1_cplx + ser2_tRNA + 4 ser3_tRNA + 11 serV_tRNA + 9 thr1_tRNA + 4 thr2_tRNA + 2 thr3_tRNA + 2 thrU_tRNA + 9 trpT_tRNA + 7 tyr1_tRNA + 17 val1_tRNA + 7 val2_tRNA + 3 val3_tRNA. tl_elo_b0522_1_rib2, no gene assigned.
- 7080 EF-G.GTP + 480 EF-Tu.GTP.ala1-tRNA + 140 EF-Tu.GTP.ala2-tRNA + 400 EF-Tu.GTP.arg1-tRNA + 20 EF-Tu.GTP.argX-tRNA + 280 EF-Tu.GTP.asn1-tRNA + 280 EF-Tu.GTP.asp1-tRNA + 80 EF-Tu.GTP.cysT-tRNA + 320 EF-Tu.GTP.gln1-tRNA + 140 EF-Tu.GTP.gln2-tRNA + 480 EF-Tu.GTP.glu1-tRNA + 480 EF-Tu.GTP.gly1-tRNA + 80 EF-Tu.GTP.glyU-tRNA + 200 EF-Tu.GTP.hisR-tRNA + 320 EF-Tu.GTP.ile1-tRNA + 20 EF-Tu.GTP.ile2-tRNA + 520 EF-Tu.GTP.leu1-tRNA + 60 EF-Tu.GTP.leu2-tRNA + 80 EF-Tu.GTP.leuU-tRNA + 180 EF-Tu.GTP.leuZ-tRNA + 160 EF-Tu.GTP.lys1-tRNA + 120 EF-Tu.GTP.met1-tRNA + 240 EF-Tu.GTP.phe1-tRNA + 400 EF-Tu.GTP.pro1-tRNA + 40 EF-Tu.GTP.pro2-tRNA + 40 EF-Tu.GTP.proM-tRNA + 20 EF-Tu.GTP.ser2-tRNA + 80 EF-Tu.GTP.ser3-tRNA + 220 EF-Tu.GTP.serV-tRNA + 180 EF-Tu.GTP.thr1-tRNA + 80 EF-Tu.GTP.thr2-tRNA + 40 EF-Tu.GTP.thr3-tRNA + 40 EF-Tu.GTP.thrU-tRNA + 180 EF-Tu.GTP.trpT-tRNA + 140 EF-Tu.GTP.tyr1-tRNA + 340 EF-Tu.GTP.val1-tRNA + 140 EF-Tu.GTP.val2-tRNA + 60 EF-Tu.GTP.val3-tRNA + 35400 mg2 + rib_ini_b0522_20 -> rib_70_elo1_b0522_20_cplx. tl_elo_b0522_20_rib1, no gene assigned.
- 7060 H2O + rib_70_elo1_b0522_20_cplx -> 7060 EF-G.GDP + 7060 EF-Tu.GDP + 480 ala1_tRNA + 140 ala2_tRNA + 400 arg1_tRNA + 20 argX_tRNA + 280 asn1_tRNA + 280 asp1_tRNA + 80 cysT_tRNA + 20 fmet_tRNA + 320 gln1_tRNA + 140 gln2_tRNA + 480 glu1_tRNA + 460 gly1_tRNA + 80 glyU_tRNA + 14120 H+ + 200 hisR_tRNA + 320 ile1_tRNA + 20 ile2_tRNA + 520 leu1_tRNA + 60 leu2_tRNA + 80 leuU_tRNA + 180 leuZ_tRNA + 160 lys1_tRNA + 120 met1_tRNA + 35400 mg2 + 240 phe1_tRNA + 14120 Phosphate + 400 pro1_tRNA + 40 pro2_tRNA + 40 proM_tRNA + rib_70_elo2_b0522_20_cplx + 20 ser2_tRNA + 80 ser3_tRNA + 220 serV_tRNA + 180 thr1_tRNA + 80 thr2_tRNA + 40 thr3_tRNA + 40 thrU_tRNA + 180 trpT_tRNA + 140 tyr1_tRNA + 340 val1_tRNA + 140 val2_tRNA + 60 val3_tRNA. tl_elo_b0522_20_rib2, no gene assigned.
- 168 EF-G.GTP + 19 EF-Tu.GTP.ala1-tRNA + 9 EF-Tu.GTP.ala2-tRNA + 7 EF-Tu.GTP.arg1-tRNA + 7 EF-Tu.GTP.asn1-tRNA + 7 EF-Tu.GTP.asp1-tRNA + 5 EF-Tu.GTP.gln1-tRNA + 2 EF-Tu.GTP.gln2-tRNA + 9 EF-Tu.GTP.glu1-tRNA + 12 EF-Tu.GTP.gly1-tRNA + EF-Tu.GTP.glyU-tRNA + 6 EF-Tu.GTP.hisR-tRNA + 10 EF-Tu.GTP.ile1-tRNA + 11 EF-Tu.GTP.leu1-tRNA + 2 EF-Tu.GTP.leuU-tRNA + EF-Tu.GTP.leuZ-tRNA + 6 EF-Tu.GTP.lys1-tRNA + 4 EF-Tu.GTP.met1-tRNA + 4 EF-Tu.GTP.phe1-tRNA + 7 EF-Tu.GTP.pro1-tRNA + EF-Tu.GTP.proL-tRNA + 2 EF-Tu.GTP.proM-tRNA + 3 EF-Tu.GTP.ser1-tRNA + 2 EF-Tu.GTP.ser2-tRNA + 6 EF-Tu.GTP.serV-tRNA + 3 EF-Tu.GTP.thr1-tRNA + EF-Tu.GTP.thr2-tRNA + 2 EF-Tu.GTP.thr3-tRNA + 2 EF-Tu.GTP.trpT-tRNA + 2 EF-Tu.GTP.tyr1-tRNA + 10 EF-Tu.GTP.val1-tRNA + 3 EF-Tu.GTP.val2-tRNA + 2 EF-Tu.GTP.val3-tRNA + 840 mg2 + rib_ini_b0523_1 -> rib_70_elo1_b0523_1_cplx. tl_elo_b0523_1_rib1, no gene assigned.
- 167 H2O + rib_70_elo1_b0523_1_cplx -> 167 EF-G.GDP + 167 EF-Tu.GDP + 18 ala1_tRNA + 9 ala2_tRNA + 7 arg1_tRNA + 7 asn1_tRNA + 7 asp1_tRNA + fmet_tRNA + 5 gln1_tRNA + 2 gln2_tRNA + 9 glu1_tRNA + 12 gly1_tRNA + glyU_tRNA + 334 H+ + 6 hisR_tRNA + 10 ile1_tRNA + 11 leu1_tRNA + 2 leuU_tRNA + leuZ_tRNA + 6 lys1_tRNA + 4 met1_tRNA + 840 mg2 + 4 phe1_tRNA + 334 Phosphate + 7 pro1_tRNA + proL_tRNA + 2 proM_tRNA + rib_70_elo2_b0523_1_cplx + 3 ser1_tRNA + 2 ser2_tRNA + 6 serV_tRNA + 3 thr1_tRNA + thr2_tRNA + 2 thr3_tRNA + 2 trpT_tRNA + 2 tyr1_tRNA + 10 val1_tRNA + 3 val2_tRNA + 2 val3_tRNA. tl_elo_b0523_1_rib2, no gene assigned.
- 672 EF-G.GTP + 76 EF-Tu.GTP.ala1-tRNA + 36 EF-Tu.GTP.ala2-tRNA + 28 EF-Tu.GTP.arg1-tRNA + 28 EF-Tu.GTP.asn1-tRNA + 28 EF-Tu.GTP.asp1-tRNA + 20 EF-Tu.GTP.gln1-tRNA + 8 EF-Tu.GTP.gln2-tRNA + 36 EF-Tu.GTP.glu1-tRNA + 48 EF-Tu.GTP.gly1-tRNA + 4 EF-Tu.GTP.glyU-tRNA + 24 EF-Tu.GTP.hisR-tRNA + 40 EF-Tu.GTP.ile1-tRNA + 44 EF-Tu.GTP.leu1-tRNA + 8 EF-Tu.GTP.leuU-tRNA + 4 EF-Tu.GTP.leuZ-tRNA + 24 EF-Tu.GTP.lys1-tRNA + 16 EF-Tu.GTP.met1-tRNA + 16 EF-Tu.GTP.phe1-tRNA + 28 EF-Tu.GTP.pro1-tRNA + 4 EF-Tu.GTP.proL-tRNA + 8 EF-Tu.GTP.proM-tRNA + 12 EF-Tu.GTP.ser1-tRNA + 8 EF-Tu.GTP.ser2-tRNA + 24 EF-Tu.GTP.serV-tRNA + 12 EF-Tu.GTP.thr1-tRNA + 4 EF-Tu.GTP.thr2-tRNA + 8 EF-Tu.GTP.thr3-tRNA + 8 EF-Tu.GTP.trpT-tRNA + 8 EF-Tu.GTP.tyr1-tRNA + 40 EF-Tu.GTP.val1-tRNA + 12 EF-Tu.GTP.val2-tRNA + 8 EF-Tu.GTP.val3-tRNA + 3360 mg2 + rib_ini_b0523_4 -> rib_70_elo1_b0523_4_cplx. tl_elo_b0523_4_rib1, no gene assigned.
- 668 H2O + rib_70_elo1_b0523_4_cplx -> 668 EF-G.GDP + 668 EF-Tu.GDP + 72 ala1_tRNA + 36 ala2_tRNA + 28 arg1_tRNA + 28 asn1_tRNA + 28 asp1_tRNA + 4 fmet_tRNA + 20 gln1_tRNA + 8 gln2_tRNA + 36 glu1_tRNA + 48 gly1_tRNA + 4 glyU_tRNA + 1336 H+ + 24 hisR_tRNA + 40 ile1_tRNA + 44 leu1_tRNA + 8 leuU_tRNA + 4 leuZ_tRNA + 24 lys1_tRNA + 16 met1_tRNA + 3360 mg2 + 16 phe1_tRNA + 1336 Phosphate + 28 pro1_tRNA + 4 proL_tRNA + 8 proM_tRNA + rib_70_elo2_b0523_4_cplx + 12 ser1_tRNA + 8 ser2_tRNA + 24 serV_tRNA + 12 thr1_tRNA + 4 thr2_tRNA + 8 thr3_tRNA + 8 trpT_tRNA + 8 tyr1_tRNA + 40 val1_tRNA + 12 val2_tRNA + 8 val3_tRNA. tl_elo_b0523_4_rib2, no gene assigned.
- 1512 EF-G.GTP + 171 EF-Tu.GTP.ala1-tRNA + 81 EF-Tu.GTP.ala2-tRNA + 63 EF-Tu.GTP.arg1-tRNA + 63 EF-Tu.GTP.asn1-tRNA + 63 EF-Tu.GTP.asp1-tRNA + 45 EF-Tu.GTP.gln1-tRNA + 18 EF-Tu.GTP.gln2-tRNA + 81 EF-Tu.GTP.glu1-tRNA + 108 EF-Tu.GTP.gly1-tRNA + 9 EF-Tu.GTP.glyU-tRNA + 54 EF-Tu.GTP.hisR-tRNA + 90 EF-Tu.GTP.ile1-tRNA + 99 EF-Tu.GTP.leu1-tRNA + 18 EF-Tu.GTP.leuU-tRNA + 9 EF-Tu.GTP.leuZ-tRNA + 54 EF-Tu.GTP.lys1-tRNA + 36 EF-Tu.GTP.met1-tRNA + 36 EF-Tu.GTP.phe1-tRNA + 63 EF-Tu.GTP.pro1-tRNA + 9 EF-Tu.GTP.proL-tRNA + 18 EF-Tu.GTP.proM-tRNA + 27 EF-Tu.GTP.ser1-tRNA + 18 EF-Tu.GTP.ser2-tRNA + 54 EF-Tu.GTP.serV-tRNA + 27 EF-Tu.GTP.thr1-tRNA + 9 EF-Tu.GTP.thr2-tRNA + 18 EF-Tu.GTP.thr3-tRNA + 18 EF-Tu.GTP.trpT-tRNA + 18 EF-Tu.GTP.tyr1-tRNA + 90 EF-Tu.GTP.val1-tRNA + 27 EF-Tu.GTP.val2-tRNA + 18 EF-Tu.GTP.val3-tRNA + 7560 mg2 + rib_ini_b0523_9 -> rib_70_elo1_b0523_9_cplx. tl_elo_b0523_9_rib1, no gene assigned.
- 1503 H2O + rib_70_elo1_b0523_9_cplx -> 1503 EF-G.GDP + 1503 EF-Tu.GDP + 162 ala1_tRNA + 81 ala2_tRNA + 63 arg1_tRNA + 63 asn1_tRNA + 63 asp1_tRNA + 9 fmet_tRNA + 45 gln1_tRNA + 18 gln2_tRNA + 81 glu1_tRNA + 108 gly1_tRNA + 9 glyU_tRNA + 3006 H+ + 54 hisR_tRNA + 90 ile1_tRNA + 99 leu1_tRNA + 18 leuU_tRNA + 9 leuZ_tRNA + 54 lys1_tRNA + 36 met1_tRNA + 7560 mg2 + 36 phe1_tRNA + 3006 Phosphate + 63 pro1_tRNA + 9 proL_tRNA + 18 proM_tRNA + rib_70_elo2_b0523_9_cplx + 27 ser1_tRNA + 18 ser2_tRNA + 54 serV_tRNA + 27 thr1_tRNA + 9 thr2_tRNA + 18 thr3_tRNA + 18 trpT_tRNA + 18 tyr1_tRNA + 90 val1_tRNA + 27 val2_tRNA + 18 val3_tRNA. tl_elo_b0523_9_rib2, no gene assigned.
- 3346 EF-G.GTP + 280 EF-Tu.GTP.ala1-tRNA + 140 EF-Tu.GTP.ala2-tRNA + 196 EF-Tu.GTP.arg1-tRNA + 14 EF-Tu.GTP.argX-tRNA + 98 EF-Tu.GTP.asn1-tRNA + 196 EF-Tu.GTP.asp1-tRNA + 42 EF-Tu.GTP.cysT-tRNA + 56 EF-Tu.GTP.gln1-tRNA + 42 EF-Tu.GTP.gln2-tRNA + 182 EF-Tu.GTP.glu1-tRNA + 168 EF-Tu.GTP.gly1-tRNA + 28 EF-Tu.GTP.glyU-tRNA + 168 EF-Tu.GTP.hisR-tRNA + 168 EF-Tu.GTP.ile1-tRNA + 154 EF-Tu.GTP.leu1-tRNA + 42 EF-Tu.GTP.leu2-tRNA + 140 EF-Tu.GTP.leuU-tRNA + 14 EF-Tu.GTP.leuW-tRNA + 28 EF-Tu.GTP.leuZ-tRNA + 168 EF-Tu.GTP.lys1-tRNA + 98 EF-Tu.GTP.met1-tRNA + 182 EF-Tu.GTP.phe1-tRNA + 70 EF-Tu.GTP.pro1-tRNA + 14 EF-Tu.GTP.pro2-tRNA + 42 EF-Tu.GTP.proL-tRNA + 14 EF-Tu.GTP.proM-tRNA + 28 EF-Tu.GTP.ser1-tRNA + 14 EF-Tu.GTP.ser3-tRNA + 14 EF-Tu.GTP.serT-tRNA + 70 EF-Tu.GTP.serV-tRNA + 42 EF-Tu.GTP.thr1-tRNA + 70 EF-Tu.GTP.thr3-tRNA + 14 EF-Tu.GTP.thrU-tRNA + 56 EF-Tu.GTP.trpT-tRNA + 56 EF-Tu.GTP.tyr1-tRNA + 154 EF-Tu.GTP.val1-tRNA + 42 EF-Tu.GTP.val2-tRNA + 42 EF-Tu.GTP.val3-tRNA + 16730 mg2 + rib_ini_b0524_14 -> rib_70_elo1_b0524_14_cplx. tl_elo_b0524_14_rib1, no gene assigned.
- 3332 H2O + rib_70_elo1_b0524_14_cplx -> 3332 EF-G.GDP + 3332 EF-Tu.GDP + 280 ala1_tRNA + 140 ala2_tRNA + 196 arg1_tRNA + 14 argX_tRNA + 98 asn1_tRNA + 196 asp1_tRNA + 42 cysT_tRNA + 14 fmet_tRNA + 56 gln1_tRNA + 42 gln2_tRNA + 182 glu1_tRNA + 168 gly1_tRNA + 28 glyU_tRNA + 6664 H+ + 168 hisR_tRNA + 168 ile1_tRNA + 154 leu1_tRNA + 42 leu2_tRNA + 140 leuU_tRNA + 14 leuW_tRNA + 28 leuZ_tRNA + 168 lys1_tRNA + 98 met1_tRNA + 16730 mg2 + 168 phe1_tRNA + 6664 Phosphate + 70 pro1_tRNA + 14 pro2_tRNA + 42 proL_tRNA + 14 proM_tRNA + rib_70_elo2_b0524_14_cplx + 28 ser1_tRNA + 14 ser3_tRNA + 14 serT_tRNA + 70 serV_tRNA + 42 thr1_tRNA + 70 thr3_tRNA + 14 thrU_tRNA + 56 trpT_tRNA + 56 tyr1_tRNA + 154 val1_tRNA + 42 val2_tRNA + 42 val3_tRNA. tl_elo_b0524_14_rib2, no gene assigned.
- 239 EF-G.GTP + 20 EF-Tu.GTP.ala1-tRNA + 10 EF-Tu.GTP.ala2-tRNA + 14 EF-Tu.GTP.arg1-tRNA + EF-Tu.GTP.argX-tRNA + 7 EF-Tu.GTP.asn1-tRNA + 14 EF-Tu.GTP.asp1-tRNA + 3 EF-Tu.GTP.cysT-tRNA + 4 EF-Tu.GTP.gln1-tRNA + 3 EF-Tu.GTP.gln2-tRNA + 13 EF-Tu.GTP.glu1-tRNA + 12 EF-Tu.GTP.gly1-tRNA + 2 EF-Tu.GTP.glyU-tRNA + 12 EF-Tu.GTP.hisR-tRNA + 12 EF-Tu.GTP.ile1-tRNA + 11 EF-Tu.GTP.leu1-tRNA + 3 EF-Tu.GTP.leu2-tRNA + 10 EF-Tu.GTP.leuU-tRNA + EF-Tu.GTP.leuW-tRNA + 2 EF-Tu.GTP.leuZ-tRNA + 12 EF-Tu.GTP.lys1-tRNA + 7 EF-Tu.GTP.met1-tRNA + 13 EF-Tu.GTP.phe1-tRNA + 5 EF-Tu.GTP.pro1-tRNA + EF-Tu.GTP.pro2-tRNA + 3 EF-Tu.GTP.proL-tRNA + EF-Tu.GTP.proM-tRNA + 2 EF-Tu.GTP.ser1-tRNA + EF-Tu.GTP.ser3-tRNA + EF-Tu.GTP.serT-tRNA + 5 EF-Tu.GTP.serV-tRNA + 3 EF-Tu.GTP.thr1-tRNA + 5 EF-Tu.GTP.thr3-tRNA + EF-Tu.GTP.thrU-tRNA + 4 EF-Tu.GTP.trpT-tRNA + 4 EF-Tu.GTP.tyr1-tRNA + 11 EF-Tu.GTP.val1-tRNA + 3 EF-Tu.GTP.val2-tRNA + 3 EF-Tu.GTP.val3-tRNA + 1195 mg2 + rib_ini_b0524_1 -> rib_70_elo1_b0524_1_cplx. tl_elo_b0524_1_rib1, no gene assigned.
- 238 H2O + rib_70_elo1_b0524_1_cplx -> 238 EF-G.GDP + 238 EF-Tu.GDP + 20 ala1_tRNA + 10 ala2_tRNA + 14 arg1_tRNA + argX_tRNA + 7 asn1_tRNA + 14 asp1_tRNA + 3 cysT_tRNA + fmet_tRNA + 4 gln1_tRNA + 3 gln2_tRNA + 13 glu1_tRNA + 12 gly1_tRNA + 2 glyU_tRNA + 476 H+ + 12 hisR_tRNA + 12 ile1_tRNA + 11 leu1_tRNA + 3 leu2_tRNA + 10 leuU_tRNA + leuW_tRNA + 2 leuZ_tRNA + 12 lys1_tRNA + 7 met1_tRNA + 1195 mg2 + 12 phe1_tRNA + 476 Phosphate + 5 pro1_tRNA + pro2_tRNA + 3 proL_tRNA + proM_tRNA + rib_70_elo2_b0524_1_cplx + 2 ser1_tRNA + ser3_tRNA + serT_tRNA + 5 serV_tRNA + 3 thr1_tRNA + 5 thr3_tRNA + thrU_tRNA + 4 trpT_tRNA + 4 tyr1_tRNA + 11 val1_tRNA + 3 val2_tRNA + 3 val3_tRNA. tl_elo_b0524_1_rib2, no gene assigned.
- 1673 EF-G.GTP + 140 EF-Tu.GTP.ala1-tRNA + 70 EF-Tu.GTP.ala2-tRNA + 98 EF-Tu.GTP.arg1-tRNA + 7 EF-Tu.GTP.argX-tRNA + 49 EF-Tu.GTP.asn1-tRNA + 98 EF-Tu.GTP.asp1-tRNA + 21 EF-Tu.GTP.cysT-tRNA + 28 EF-Tu.GTP.gln1-tRNA + 21 EF-Tu.GTP.gln2-tRNA + 91 EF-Tu.GTP.glu1-tRNA + 84 EF-Tu.GTP.gly1-tRNA + 14 EF-Tu.GTP.glyU-tRNA + 84 EF-Tu.GTP.hisR-tRNA + 84 EF-Tu.GTP.ile1-tRNA + 77 EF-Tu.GTP.leu1-tRNA + 21 EF-Tu.GTP.leu2-tRNA + 70 EF-Tu.GTP.leuU-tRNA + 7 EF-Tu.GTP.leuW-tRNA + 14 EF-Tu.GTP.leuZ-tRNA + 84 EF-Tu.GTP.lys1-tRNA + 49 EF-Tu.GTP.met1-tRNA + 91 EF-Tu.GTP.phe1-tRNA + 35 EF-Tu.GTP.pro1-tRNA + 7 EF-Tu.GTP.pro2-tRNA + 21 EF-Tu.GTP.proL-tRNA + 7 EF-Tu.GTP.proM-tRNA + 14 EF-Tu.GTP.ser1-tRNA + 7 EF-Tu.GTP.ser3-tRNA + 7 EF-Tu.GTP.serT-tRNA + 35 EF-Tu.GTP.serV-tRNA + 21 EF-Tu.GTP.thr1-tRNA + 35 EF-Tu.GTP.thr3-tRNA + 7 EF-Tu.GTP.thrU-tRNA + 28 EF-Tu.GTP.trpT-tRNA + 28 EF-Tu.GTP.tyr1-tRNA + 77 EF-Tu.GTP.val1-tRNA + 21 EF-Tu.GTP.val2-tRNA + 21 EF-Tu.GTP.val3-tRNA + 8365 mg2 + rib_ini_b0524_7 -> rib_70_elo1_b0524_7_cplx. tl_elo_b0524_7_rib1, no gene assigned.
- 1666 H2O + rib_70_elo1_b0524_7_cplx -> 1666 EF-G.GDP + 1666 EF-Tu.GDP + 140 ala1_tRNA + 70 ala2_tRNA + 98 arg1_tRNA + 7 argX_tRNA + 49 asn1_tRNA + 98 asp1_tRNA + 21 cysT_tRNA + 7 fmet_tRNA + 28 gln1_tRNA + 21 gln2_tRNA + 91 glu1_tRNA + 84 gly1_tRNA + 14 glyU_tRNA + 3332 H+ + 84 hisR_tRNA + 84 ile1_tRNA + 77 leu1_tRNA + 21 leu2_tRNA + 70 leuU_tRNA + 7 leuW_tRNA + 14 leuZ_tRNA + 84 lys1_tRNA + 49 met1_tRNA + 8365 mg2 + 84 phe1_tRNA + 3332 Phosphate + 35 pro1_tRNA + 7 pro2_tRNA + 21 proL_tRNA + 7 proM_tRNA + rib_70_elo2_b0524_7_cplx + 14 ser1_tRNA + 7 ser3_tRNA + 7 serT_tRNA + 35 serV_tRNA + 21 thr1_tRNA + 35 thr3_tRNA + 7 thrU_tRNA + 28 trpT_tRNA + 28 tyr1_tRNA + 77 val1_tRNA + 21 val2_tRNA + 21 val3_tRNA. tl_elo_b0524_7_rib2, no gene assigned.
- 163 EF-G.GTP + 8 EF-Tu.GTP.ala1-tRNA + 2 EF-Tu.GTP.ala2-tRNA + 5 EF-Tu.GTP.arg1-tRNA + 12 EF-Tu.GTP.asn1-tRNA + 11 EF-Tu.GTP.asp1-tRNA + 2 EF-Tu.GTP.cysT-tRNA + 4 EF-Tu.GTP.gln1-tRNA + 2 EF-Tu.GTP.gln2-tRNA + 10 EF-Tu.GTP.glu1-tRNA + 16 EF-Tu.GTP.gly1-tRNA + 5 EF-Tu.GTP.hisR-tRNA + 10 EF-Tu.GTP.ile1-tRNA + 5 EF-Tu.GTP.leu1-tRNA + 11 EF-Tu.GTP.lys1-tRNA + 5 EF-Tu.GTP.met1-tRNA + 12 EF-Tu.GTP.phe1-tRNA + 3 EF-Tu.GTP.pro1-tRNA + EF-Tu.GTP.pro2-tRNA + EF-Tu.GTP.proM-tRNA + 2 EF-Tu.GTP.ser2-tRNA + 4 EF-Tu.GTP.serV-tRNA + 6 EF-Tu.GTP.thr1-tRNA + 4 EF-Tu.GTP.thr2-tRNA + EF-Tu.GTP.thr3-tRNA + EF-Tu.GTP.thrU-tRNA + EF-Tu.GTP.trpT-tRNA + 3 EF-Tu.GTP.tyr1-tRNA + 7 EF-Tu.GTP.val1-tRNA + EF-Tu.GTP.val2-tRNA + 8 EF-Tu.GTP.val3-tRNA + 815 mg2 + rib_ini_b0525_1 -> rib_70_elo1_b0525_1_cplx. tl_elo_b0525_1_rib1, no gene assigned.
- 162 H2O + rib_70_elo1_b0525_1_cplx -> 162 EF-G.GDP + 162 EF-Tu.GDP + 8 ala1_tRNA + 2 ala2_tRNA + 5 arg1_tRNA + 12 asn1_tRNA + 11 asp1_tRNA + 2 cysT_tRNA + fmet_tRNA + 4 gln1_tRNA + 2 gln2_tRNA + 9 glu1_tRNA + 16 gly1_tRNA + 324 H+ + 5 hisR_tRNA + 10 ile1_tRNA + 5 leu1_tRNA + 11 lys1_tRNA + 5 met1_tRNA + 815 mg2 + 12 phe1_tRNA + 324 Phosphate + 3 pro1_tRNA + pro2_tRNA + proM_tRNA + rib_70_elo2_b0525_1_cplx + 2 ser2_tRNA + 4 serV_tRNA + 6 thr1_tRNA + 4 thr2_tRNA + thr3_tRNA + thrU_tRNA + trpT_tRNA + 3 tyr1_tRNA + 7 val1_tRNA + val2_tRNA + 8 val3_tRNA. tl_elo_b0525_1_rib2, no gene assigned.
- 652 EF-G.GTP + 32 EF-Tu.GTP.ala1-tRNA + 8 EF-Tu.GTP.ala2-tRNA + 20 EF-Tu.GTP.arg1-tRNA + 48 EF-Tu.GTP.asn1-tRNA + 44 EF-Tu.GTP.asp1-tRNA + 8 EF-Tu.GTP.cysT-tRNA + 16 EF-Tu.GTP.gln1-tRNA + 8 EF-Tu.GTP.gln2-tRNA + 40 EF-Tu.GTP.glu1-tRNA + 64 EF-Tu.GTP.gly1-tRNA + 20 EF-Tu.GTP.hisR-tRNA + 40 EF-Tu.GTP.ile1-tRNA + 20 EF-Tu.GTP.leu1-tRNA + 44 EF-Tu.GTP.lys1-tRNA + 20 EF-Tu.GTP.met1-tRNA + 48 EF-Tu.GTP.phe1-tRNA + 12 EF-Tu.GTP.pro1-tRNA + 4 EF-Tu.GTP.pro2-tRNA + 4 EF-Tu.GTP.proM-tRNA + 8 EF-Tu.GTP.ser2-tRNA + 16 EF-Tu.GTP.serV-tRNA + 24 EF-Tu.GTP.thr1-tRNA + 16 EF-Tu.GTP.thr2-tRNA + 4 EF-Tu.GTP.thr3-tRNA + 4 EF-Tu.GTP.thrU-tRNA + 4 EF-Tu.GTP.trpT-tRNA + 12 EF-Tu.GTP.tyr1-tRNA + 28 EF-Tu.GTP.val1-tRNA + 4 EF-Tu.GTP.val2-tRNA + 32 EF-Tu.GTP.val3-tRNA + 3260 mg2 + rib_ini_b0525_4 -> rib_70_elo1_b0525_4_cplx. tl_elo_b0525_4_rib1, no gene assigned.
- 648 H2O + rib_70_elo1_b0525_4_cplx -> 648 EF-G.GDP + 648 EF-Tu.GDP + 32 ala1_tRNA + 8 ala2_tRNA + 20 arg1_tRNA + 48 asn1_tRNA + 44 asp1_tRNA + 8 cysT_tRNA + 4 fmet_tRNA + 16 gln1_tRNA + 8 gln2_tRNA + 36 glu1_tRNA + 64 gly1_tRNA + 1296 H+ + 20 hisR_tRNA + 40 ile1_tRNA + 20 leu1_tRNA + 44 lys1_tRNA + 20 met1_tRNA + 3260 mg2 + 48 phe1_tRNA + 1296 Phosphate + 12 pro1_tRNA + 4 pro2_tRNA + 4 proM_tRNA + rib_70_elo2_b0525_4_cplx + 8 ser2_tRNA + 16 serV_tRNA + 24 thr1_tRNA + 16 thr2_tRNA + 4 thr3_tRNA + 4 thrU_tRNA + 4 trpT_tRNA + 12 tyr1_tRNA + 28 val1_tRNA + 4 val2_tRNA + 32 val3_tRNA. tl_elo_b0525_4_rib2, no gene assigned.
- 1467 EF-G.GTP + 72 EF-Tu.GTP.ala1-tRNA + 18 EF-Tu.GTP.ala2-tRNA + 45 EF-Tu.GTP.arg1-tRNA + 108 EF-Tu.GTP.asn1-tRNA + 99 EF-Tu.GTP.asp1-tRNA + 18 EF-Tu.GTP.cysT-tRNA + 36 EF-Tu.GTP.gln1-tRNA + 18 EF-Tu.GTP.gln2-tRNA + 90 EF-Tu.GTP.glu1-tRNA + 144 EF-Tu.GTP.gly1-tRNA + 45 EF-Tu.GTP.hisR-tRNA + 90 EF-Tu.GTP.ile1-tRNA + 45 EF-Tu.GTP.leu1-tRNA + 99 EF-Tu.GTP.lys1-tRNA + 45 EF-Tu.GTP.met1-tRNA + 108 EF-Tu.GTP.phe1-tRNA + 27 EF-Tu.GTP.pro1-tRNA + 9 EF-Tu.GTP.pro2-tRNA + 9 EF-Tu.GTP.proM-tRNA + 18 EF-Tu.GTP.ser2-tRNA + 36 EF-Tu.GTP.serV-tRNA + 54 EF-Tu.GTP.thr1-tRNA + 36 EF-Tu.GTP.thr2-tRNA + 9 EF-Tu.GTP.thr3-tRNA + 9 EF-Tu.GTP.thrU-tRNA + 9 EF-Tu.GTP.trpT-tRNA + 27 EF-Tu.GTP.tyr1-tRNA + 63 EF-Tu.GTP.val1-tRNA + 9 EF-Tu.GTP.val2-tRNA + 72 EF-Tu.GTP.val3-tRNA + 7335 mg2 + rib_ini_b0525_9 -> rib_70_elo1_b0525_9_cplx. tl_elo_b0525_9_rib1, no gene assigned.
- 1458 H2O + rib_70_elo1_b0525_9_cplx -> 1458 EF-G.GDP + 1458 EF-Tu.GDP + 72 ala1_tRNA + 18 ala2_tRNA + 45 arg1_tRNA + 108 asn1_tRNA + 99 asp1_tRNA + 18 cysT_tRNA + 9 fmet_tRNA + 36 gln1_tRNA + 18 gln2_tRNA + 81 glu1_tRNA + 144 gly1_tRNA + 2916 H+ + 45 hisR_tRNA + 90 ile1_tRNA + 45 leu1_tRNA + 99 lys1_tRNA + 45 met1_tRNA + 7335 mg2 + 108 phe1_tRNA + 2916 Phosphate + 27 pro1_tRNA + 9 pro2_tRNA + 9 proM_tRNA + rib_70_elo2_b0525_9_cplx + 18 ser2_tRNA + 36 serV_tRNA + 54 thr1_tRNA + 36 thr2_tRNA + 9 thr3_tRNA + 9 thrU_tRNA + 9 trpT_tRNA + 27 tyr1_tRNA + 63 val1_tRNA + 9 val2_tRNA + 72 val3_tRNA. tl_elo_b0525_9_rib2, no gene assigned.
- 5980 EF-G.GTP + 533 EF-Tu.GTP.ala1-tRNA + 104 EF-Tu.GTP.ala2-tRNA + 390 EF-Tu.GTP.arg1-tRNA + 234 EF-Tu.GTP.asn1-tRNA + 494 EF-Tu.GTP.asp1-tRNA + 65 EF-Tu.GTP.cysT-tRNA + 130 EF-Tu.GTP.gln1-tRNA + 78 EF-Tu.GTP.gln2-tRNA + 442 EF-Tu.GTP.glu1-tRNA + 325 EF-Tu.GTP.gly1-tRNA + 13 EF-Tu.GTP.glyT-tRNA + 65 EF-Tu.GTP.glyU-tRNA + 208 EF-Tu.GTP.hisR-tRNA + 273 EF-Tu.GTP.ile1-tRNA + 312 EF-Tu.GTP.leu1-tRNA + 39 EF-Tu.GTP.leu2-tRNA + 91 EF-Tu.GTP.leuU-tRNA + 13 EF-Tu.GTP.leuW-tRNA + 13 EF-Tu.GTP.leuZ-tRNA + 299 EF-Tu.GTP.lys1-tRNA + 260 EF-Tu.GTP.met1-tRNA + 247 EF-Tu.GTP.phe1-tRNA + 130 EF-Tu.GTP.pro1-tRNA + 39 EF-Tu.GTP.pro2-tRNA + 26 EF-Tu.GTP.proM-tRNA + 52 EF-Tu.GTP.ser1-tRNA + 26 EF-Tu.GTP.ser2-tRNA + 78 EF-Tu.GTP.ser3-tRNA + 13 EF-Tu.GTP.serT-tRNA + 78 EF-Tu.GTP.serV-tRNA + 143 EF-Tu.GTP.thr1-tRNA + 52 EF-Tu.GTP.thr2-tRNA + 13 EF-Tu.GTP.thr3-tRNA + 26 EF-Tu.GTP.thrU-tRNA + 91 EF-Tu.GTP.trpT-tRNA + 208 EF-Tu.GTP.tyr1-tRNA + 247 EF-Tu.GTP.val1-tRNA + 39 EF-Tu.GTP.val2-tRNA + 91 EF-Tu.GTP.val3-tRNA + 29900 mg2 + rib_ini_b0526_13 -> rib_70_elo1_b0526_13_cplx. tl_elo_b0526_13_rib1, no gene assigned.
- 5967 H2O + rib_70_elo1_b0526_13_cplx -> 5967 EF-G.GDP + 5967 EF-Tu.GDP + 533 ala1_tRNA + 104 ala2_tRNA + 390 arg1_tRNA + 234 asn1_tRNA + 494 asp1_tRNA + 65 cysT_tRNA + 13 fmet_tRNA + 130 gln1_tRNA + 78 gln2_tRNA + 442 glu1_tRNA + 325 gly1_tRNA + 13 glyT_tRNA + 65 glyU_tRNA + 11934 H+ + 208 hisR_tRNA + 273 ile1_tRNA + 312 leu1_tRNA + 39 leu2_tRNA + 91 leuU_tRNA + 13 leuW_tRNA + 13 leuZ_tRNA + 286 lys1_tRNA + 260 met1_tRNA + 29900 mg2 + 247 phe1_tRNA + 11934 Phosphate + 130 pro1_tRNA + 39 pro2_tRNA + 26 proM_tRNA + rib_70_elo2_b0526_13_cplx + 52 ser1_tRNA + 26 ser2_tRNA + 78 ser3_tRNA + 13 serT_tRNA + 78 serV_tRNA + 143 thr1_tRNA + 52 thr2_tRNA + 13 thr3_tRNA + 26 thrU_tRNA + 91 trpT_tRNA + 208 tyr1_tRNA + 247 val1_tRNA + 39 val2_tRNA + 91 val3_tRNA. tl_elo_b0526_13_rib2, no gene assigned.
- 460 EF-G.GTP + 41 EF-Tu.GTP.ala1-tRNA + 8 EF-Tu.GTP.ala2-tRNA + 30 EF-Tu.GTP.arg1-tRNA + 18 EF-Tu.GTP.asn1-tRNA + 38 EF-Tu.GTP.asp1-tRNA + 5 EF-Tu.GTP.cysT-tRNA + 10 EF-Tu.GTP.gln1-tRNA + 6 EF-Tu.GTP.gln2-tRNA + 34 EF-Tu.GTP.glu1-tRNA + 25 EF-Tu.GTP.gly1-tRNA + EF-Tu.GTP.glyT-tRNA + 5 EF-Tu.GTP.glyU-tRNA + 16 EF-Tu.GTP.hisR-tRNA + 21 EF-Tu.GTP.ile1-tRNA + 24 EF-Tu.GTP.leu1-tRNA + 3 EF-Tu.GTP.leu2-tRNA + 7 EF-Tu.GTP.leuU-tRNA + EF-Tu.GTP.leuW-tRNA + EF-Tu.GTP.leuZ-tRNA + 23 EF-Tu.GTP.lys1-tRNA + 20 EF-Tu.GTP.met1-tRNA + 19 EF-Tu.GTP.phe1-tRNA + 10 EF-Tu.GTP.pro1-tRNA + 3 EF-Tu.GTP.pro2-tRNA + 2 EF-Tu.GTP.proM-tRNA + 4 EF-Tu.GTP.ser1-tRNA + 2 EF-Tu.GTP.ser2-tRNA + 6 EF-Tu.GTP.ser3-tRNA + EF-Tu.GTP.serT-tRNA + 6 EF-Tu.GTP.serV-tRNA + 11 EF-Tu.GTP.thr1-tRNA + 4 EF-Tu.GTP.thr2-tRNA + EF-Tu.GTP.thr3-tRNA + 2 EF-Tu.GTP.thrU-tRNA + 7 EF-Tu.GTP.trpT-tRNA + 16 EF-Tu.GTP.tyr1-tRNA + 19 EF-Tu.GTP.val1-tRNA + 3 EF-Tu.GTP.val2-tRNA + 7 EF-Tu.GTP.val3-tRNA + 2300 mg2 + rib_ini_b0526_1 -> rib_70_elo1_b0526_1_cplx. tl_elo_b0526_1_rib1, no gene assigned.
- 459 H2O + rib_70_elo1_b0526_1_cplx -> 459 EF-G.GDP + 459 EF-Tu.GDP + 41 ala1_tRNA + 8 ala2_tRNA + 30 arg1_tRNA + 18 asn1_tRNA + 38 asp1_tRNA + 5 cysT_tRNA + fmet_tRNA + 10 gln1_tRNA + 6 gln2_tRNA + 34 glu1_tRNA + 25 gly1_tRNA + glyT_tRNA + 5 glyU_tRNA + 918 H+ + 16 hisR_tRNA + 21 ile1_tRNA + 24 leu1_tRNA + 3 leu2_tRNA + 7 leuU_tRNA + leuW_tRNA + leuZ_tRNA + 22 lys1_tRNA + 20 met1_tRNA + 2300 mg2 + 19 phe1_tRNA + 918 Phosphate + 10 pro1_tRNA + 3 pro2_tRNA + 2 proM_tRNA + rib_70_elo2_b0526_1_cplx + 4 ser1_tRNA + 2 ser2_tRNA + 6 ser3_tRNA + serT_tRNA + 6 serV_tRNA + 11 thr1_tRNA + 4 thr2_tRNA + thr3_tRNA + 2 thrU_tRNA + 7 trpT_tRNA + 16 tyr1_tRNA + 19 val1_tRNA + 3 val2_tRNA + 7 val3_tRNA. tl_elo_b0526_1_rib2, no gene assigned.
- 12420 EF-G.GTP + 1107 EF-Tu.GTP.ala1-tRNA + 216 EF-Tu.GTP.ala2-tRNA + 810 EF-Tu.GTP.arg1-tRNA + 486 EF-Tu.GTP.asn1-tRNA + 1026 EF-Tu.GTP.asp1-tRNA + 135 EF-Tu.GTP.cysT-tRNA + 270 EF-Tu.GTP.gln1-tRNA + 162 EF-Tu.GTP.gln2-tRNA + 918 EF-Tu.GTP.glu1-tRNA + 675 EF-Tu.GTP.gly1-tRNA + 27 EF-Tu.GTP.glyT-tRNA + 135 EF-Tu.GTP.glyU-tRNA + 432 EF-Tu.GTP.hisR-tRNA + 567 EF-Tu.GTP.ile1-tRNA + 648 EF-Tu.GTP.leu1-tRNA + 81 EF-Tu.GTP.leu2-tRNA + 189 EF-Tu.GTP.leuU-tRNA + 27 EF-Tu.GTP.leuW-tRNA + 27 EF-Tu.GTP.leuZ-tRNA + 621 EF-Tu.GTP.lys1-tRNA + 540 EF-Tu.GTP.met1-tRNA + 513 EF-Tu.GTP.phe1-tRNA + 270 EF-Tu.GTP.pro1-tRNA + 81 EF-Tu.GTP.pro2-tRNA + 54 EF-Tu.GTP.proM-tRNA + 108 EF-Tu.GTP.ser1-tRNA + 54 EF-Tu.GTP.ser2-tRNA + 162 EF-Tu.GTP.ser3-tRNA + 27 EF-Tu.GTP.serT-tRNA + 162 EF-Tu.GTP.serV-tRNA + 297 EF-Tu.GTP.thr1-tRNA + 108 EF-Tu.GTP.thr2-tRNA + 27 EF-Tu.GTP.thr3-tRNA + 54 EF-Tu.GTP.thrU-tRNA + 189 EF-Tu.GTP.trpT-tRNA + 432 EF-Tu.GTP.tyr1-tRNA + 513 EF-Tu.GTP.val1-tRNA + 81 EF-Tu.GTP.val2-tRNA + 189 EF-Tu.GTP.val3-tRNA + 62100 mg2 + rib_ini_b0526_27 -> rib_70_elo1_b0526_27_cplx. tl_elo_b0526_27_rib1, no gene assigned.
- 12393 H2O + rib_70_elo1_b0526_27_cplx -> 12393 EF-G.GDP + 12393 EF-Tu.GDP + 1107 ala1_tRNA + 216 ala2_tRNA + 810 arg1_tRNA + 486 asn1_tRNA + 1026 asp1_tRNA + 135 cysT_tRNA + 27 fmet_tRNA + 270 gln1_tRNA + 162 gln2_tRNA + 918 glu1_tRNA + 675 gly1_tRNA + 27 glyT_tRNA + 135 glyU_tRNA + 24786 H+ + 432 hisR_tRNA + 567 ile1_tRNA + 648 leu1_tRNA + 81 leu2_tRNA + 189 leuU_tRNA + 27 leuW_tRNA + 27 leuZ_tRNA + 594 lys1_tRNA + 540 met1_tRNA + 62100 mg2 + 513 phe1_tRNA + 24786 Phosphate + 270 pro1_tRNA + 81 pro2_tRNA + 54 proM_tRNA + rib_70_elo2_b0526_27_cplx + 108 ser1_tRNA + 54 ser2_tRNA + 162 ser3_tRNA + 27 serT_tRNA + 162 serV_tRNA + 297 thr1_tRNA + 108 thr2_tRNA + 27 thr3_tRNA + 54 thrU_tRNA + 189 trpT_tRNA + 432 tyr1_tRNA + 513 val1_tRNA + 81 val2_tRNA + 189 val3_tRNA. tl_elo_b0526_27_rib2, no gene assigned.
- 69 EF-G.GTP + 6 EF-Tu.GTP.ala1-tRNA + 3 EF-Tu.GTP.ala2-tRNA + 2 EF-Tu.GTP.arg1-tRNA + 2 EF-Tu.GTP.asp1-tRNA + 2 EF-Tu.GTP.cysT-tRNA + 4 EF-Tu.GTP.gln1-tRNA + 5 EF-Tu.GTP.glu1-tRNA + 7 EF-Tu.GTP.gly1-tRNA + 3 EF-Tu.GTP.hisR-tRNA + 3 EF-Tu.GTP.ile1-tRNA + 3 EF-Tu.GTP.leu1-tRNA + EF-Tu.GTP.leu2-tRNA + EF-Tu.GTP.leuZ-tRNA + 6 EF-Tu.GTP.lys1-tRNA + 2 EF-Tu.GTP.phe1-tRNA + EF-Tu.GTP.pro1-tRNA + EF-Tu.GTP.ser2-tRNA + 4 EF-Tu.GTP.serV-tRNA + EF-Tu.GTP.thr3-tRNA + 2 EF-Tu.GTP.thrU-tRNA + EF-Tu.GTP.trpT-tRNA + 3 EF-Tu.GTP.val1-tRNA + 2 EF-Tu.GTP.val2-tRNA + 4 EF-Tu.GTP.val3-tRNA + 345 mg2 + rib_ini_b0528_1 -> rib_70_elo1_b0528_1_cplx. tl_elo_b0528_1_rib1, no gene assigned.
- 68 H2O + rib_70_elo1_b0528_1_cplx -> 68 EF-G.GDP + 68 EF-Tu.GDP + 6 ala1_tRNA + 2 ala2_tRNA + 2 arg1_tRNA + 2 asp1_tRNA + 2 cysT_tRNA + fmet_tRNA + 4 gln1_tRNA + 5 glu1_tRNA + 7 gly1_tRNA + 136 H+ + 3 hisR_tRNA + 3 ile1_tRNA + 3 leu1_tRNA + leu2_tRNA + leuZ_tRNA + 6 lys1_tRNA + 345 mg2 + 2 phe1_tRNA + 136 Phosphate + pro1_tRNA + rib_70_elo2_b0528_1_cplx + ser2_tRNA + 4 serV_tRNA + thr3_tRNA + 2 thrU_tRNA + trpT_tRNA + 3 val1_tRNA + 2 val2_tRNA + 4 val3_tRNA. tl_elo_b0528_1_rib2, no gene assigned.
- 138 EF-G.GTP + 12 EF-Tu.GTP.ala1-tRNA + 6 EF-Tu.GTP.ala2-tRNA + 4 EF-Tu.GTP.arg1-tRNA + 4 EF-Tu.GTP.asp1-tRNA + 4 EF-Tu.GTP.cysT-tRNA + 8 EF-Tu.GTP.gln1-tRNA + 10 EF-Tu.GTP.glu1-tRNA + 14 EF-Tu.GTP.gly1-tRNA + 6 EF-Tu.GTP.hisR-tRNA + 6 EF-Tu.GTP.ile1-tRNA + 6 EF-Tu.GTP.leu1-tRNA + 2 EF-Tu.GTP.leu2-tRNA + 2 EF-Tu.GTP.leuZ-tRNA + 12 EF-Tu.GTP.lys1-tRNA + 4 EF-Tu.GTP.phe1-tRNA + 2 EF-Tu.GTP.pro1-tRNA + 2 EF-Tu.GTP.ser2-tRNA + 8 EF-Tu.GTP.serV-tRNA + 2 EF-Tu.GTP.thr3-tRNA + 4 EF-Tu.GTP.thrU-tRNA + 2 EF-Tu.GTP.trpT-tRNA + 6 EF-Tu.GTP.val1-tRNA + 4 EF-Tu.GTP.val2-tRNA + 8 EF-Tu.GTP.val3-tRNA + 690 mg2 + rib_ini_b0528_2 -> rib_70_elo1_b0528_2_cplx. tl_elo_b0528_2_rib1, no gene assigned.
- 136 H2O + rib_70_elo1_b0528_2_cplx -> 136 EF-G.GDP + 136 EF-Tu.GDP + 12 ala1_tRNA + 4 ala2_tRNA + 4 arg1_tRNA + 4 asp1_tRNA + 4 cysT_tRNA + 2 fmet_tRNA + 8 gln1_tRNA + 10 glu1_tRNA + 14 gly1_tRNA + 272 H+ + 6 hisR_tRNA + 6 ile1_tRNA + 6 leu1_tRNA + 2 leu2_tRNA + 2 leuZ_tRNA + 12 lys1_tRNA + 690 mg2 + 4 phe1_tRNA + 272 Phosphate + 2 pro1_tRNA + rib_70_elo2_b0528_2_cplx + 2 ser2_tRNA + 8 serV_tRNA + 2 thr3_tRNA + 4 thrU_tRNA + 2 trpT_tRNA + 6 val1_tRNA + 4 val2_tRNA + 8 val3_tRNA. tl_elo_b0528_2_rib2, no gene assigned.
- 276 EF-G.GTP + 24 EF-Tu.GTP.ala1-tRNA + 12 EF-Tu.GTP.ala2-tRNA + 8 EF-Tu.GTP.arg1-tRNA + 8 EF-Tu.GTP.asp1-tRNA + 8 EF-Tu.GTP.cysT-tRNA + 16 EF-Tu.GTP.gln1-tRNA + 20 EF-Tu.GTP.glu1-tRNA + 28 EF-Tu.GTP.gly1-tRNA + 12 EF-Tu.GTP.hisR-tRNA + 12 EF-Tu.GTP.ile1-tRNA + 12 EF-Tu.GTP.leu1-tRNA + 4 EF-Tu.GTP.leu2-tRNA + 4 EF-Tu.GTP.leuZ-tRNA + 24 EF-Tu.GTP.lys1-tRNA + 8 EF-Tu.GTP.phe1-tRNA + 4 EF-Tu.GTP.pro1-tRNA + 4 EF-Tu.GTP.ser2-tRNA + 16 EF-Tu.GTP.serV-tRNA + 4 EF-Tu.GTP.thr3-tRNA + 8 EF-Tu.GTP.thrU-tRNA + 4 EF-Tu.GTP.trpT-tRNA + 12 EF-Tu.GTP.val1-tRNA + 8 EF-Tu.GTP.val2-tRNA + 16 EF-Tu.GTP.val3-tRNA + 1380 mg2 + rib_ini_b0528_4 -> rib_70_elo1_b0528_4_cplx. tl_elo_b0528_4_rib1, no gene assigned.
- 272 H2O + rib_70_elo1_b0528_4_cplx -> 272 EF-G.GDP + 272 EF-Tu.GDP + 24 ala1_tRNA + 8 ala2_tRNA + 8 arg1_tRNA + 8 asp1_tRNA + 8 cysT_tRNA + 4 fmet_tRNA + 16 gln1_tRNA + 20 glu1_tRNA + 28 gly1_tRNA + 544 H+ + 12 hisR_tRNA + 12 ile1_tRNA + 12 leu1_tRNA + 4 leu2_tRNA + 4 leuZ_tRNA + 24 lys1_tRNA + 1380 mg2 + 8 phe1_tRNA + 544 Phosphate + 4 pro1_tRNA + rib_70_elo2_b0528_4_cplx + 4 ser2_tRNA + 16 serV_tRNA + 4 thr3_tRNA + 8 thrU_tRNA + 4 trpT_tRNA + 12 val1_tRNA + 8 val2_tRNA + 16 val3_tRNA. tl_elo_b0528_4_rib2, no gene assigned.
- 4592 EF-G.GTP + 304 EF-Tu.GTP.ala1-tRNA + 128 EF-Tu.GTP.ala2-tRNA + 256 EF-Tu.GTP.arg1-tRNA + 16 EF-Tu.GTP.argX-tRNA + 208 EF-Tu.GTP.asn1-tRNA + 272 EF-Tu.GTP.asp1-tRNA + 80 EF-Tu.GTP.cysT-tRNA + 96 EF-Tu.GTP.gln1-tRNA + 48 EF-Tu.GTP.gln2-tRNA + 272 EF-Tu.GTP.glu1-tRNA + 336 EF-Tu.GTP.gly1-tRNA + 32 EF-Tu.GTP.glyT-tRNA + 16 EF-Tu.GTP.glyU-tRNA + 96 EF-Tu.GTP.hisR-tRNA + 352 EF-Tu.GTP.ile1-tRNA + 288 EF-Tu.GTP.leu1-tRNA + 16 EF-Tu.GTP.leu2-tRNA + 64 EF-Tu.GTP.leuU-tRNA + 32 EF-Tu.GTP.leuW-tRNA + 16 EF-Tu.GTP.leuZ-tRNA + 192 EF-Tu.GTP.lys1-tRNA + 48 EF-Tu.GTP.met1-tRNA + 96 EF-Tu.GTP.phe1-tRNA + 128 EF-Tu.GTP.pro1-tRNA + 48 EF-Tu.GTP.pro2-tRNA + 48 EF-Tu.GTP.proL-tRNA + 48 EF-Tu.GTP.proM-tRNA + 16 EF-Tu.GTP.ser1-tRNA + 32 EF-Tu.GTP.ser2-tRNA + 32 EF-Tu.GTP.ser3-tRNA + 16 EF-Tu.GTP.serT-tRNA + 64 EF-Tu.GTP.serV-tRNA + 96 EF-Tu.GTP.thr1-tRNA + 48 EF-Tu.GTP.thr2-tRNA + 112 EF-Tu.GTP.thr3-tRNA + 16 EF-Tu.GTP.thrU-tRNA + 16 EF-Tu.GTP.trpT-tRNA + 96 EF-Tu.GTP.tyr1-tRNA + 192 EF-Tu.GTP.val1-tRNA + 128 EF-Tu.GTP.val2-tRNA + 192 EF-Tu.GTP.val3-tRNA + 22960 mg2 + rib_ini_b0529_16 -> rib_70_elo1_b0529_16_cplx. tl_elo_b0529_16_rib1, no gene assigned.
- 4576 H2O + rib_70_elo1_b0529_16_cplx -> 4576 EF-G.GDP + 4576 EF-Tu.GDP + 304 ala1_tRNA + 128 ala2_tRNA + 256 arg1_tRNA + 16 argX_tRNA + 208 asn1_tRNA + 272 asp1_tRNA + 80 cysT_tRNA + 16 fmet_tRNA + 96 gln1_tRNA + 48 gln2_tRNA + 256 glu1_tRNA + 336 gly1_tRNA + 32 glyT_tRNA + 16 glyU_tRNA + 9152 H+ + 96 hisR_tRNA + 352 ile1_tRNA + 288 leu1_tRNA + 16 leu2_tRNA + 64 leuU_tRNA + 32 leuW_tRNA + 16 leuZ_tRNA + 192 lys1_tRNA + 48 met1_tRNA + 22960 mg2 + 96 phe1_tRNA + 9152 Phosphate + 128 pro1_tRNA + 48 pro2_tRNA + 48 proL_tRNA + 48 proM_tRNA + rib_70_elo2_b0529_16_cplx + 16 ser1_tRNA + 32 ser2_tRNA + 32 ser3_tRNA + 16 serT_tRNA + 64 serV_tRNA + 96 thr1_tRNA + 48 thr2_tRNA + 112 thr3_tRNA + 16 thrU_tRNA + 16 trpT_tRNA + 96 tyr1_tRNA + 192 val1_tRNA + 128 val2_tRNA + 192 val3_tRNA. tl_elo_b0529_16_rib2, no gene assigned.
- 287 EF-G.GTP + 19 EF-Tu.GTP.ala1-tRNA + 8 EF-Tu.GTP.ala2-tRNA + 16 EF-Tu.GTP.arg1-tRNA + EF-Tu.GTP.argX-tRNA + 13 EF-Tu.GTP.asn1-tRNA + 17 EF-Tu.GTP.asp1-tRNA + 5 EF-Tu.GTP.cysT-tRNA + 6 EF-Tu.GTP.gln1-tRNA + 3 EF-Tu.GTP.gln2-tRNA + 17 EF-Tu.GTP.glu1-tRNA + 21 EF-Tu.GTP.gly1-tRNA + 2 EF-Tu.GTP.glyT-tRNA + EF-Tu.GTP.glyU-tRNA + 6 EF-Tu.GTP.hisR-tRNA + 22 EF-Tu.GTP.ile1-tRNA + 18 EF-Tu.GTP.leu1-tRNA + EF-Tu.GTP.leu2-tRNA + 4 EF-Tu.GTP.leuU-tRNA + 2 EF-Tu.GTP.leuW-tRNA + EF-Tu.GTP.leuZ-tRNA + 12 EF-Tu.GTP.lys1-tRNA + 3 EF-Tu.GTP.met1-tRNA + 6 EF-Tu.GTP.phe1-tRNA + 8 EF-Tu.GTP.pro1-tRNA + 3 EF-Tu.GTP.pro2-tRNA + 3 EF-Tu.GTP.proL-tRNA + 3 EF-Tu.GTP.proM-tRNA + EF-Tu.GTP.ser1-tRNA + 2 EF-Tu.GTP.ser2-tRNA + 2 EF-Tu.GTP.ser3-tRNA + EF-Tu.GTP.serT-tRNA + 4 EF-Tu.GTP.serV-tRNA + 6 EF-Tu.GTP.thr1-tRNA + 3 EF-Tu.GTP.thr2-tRNA + 7 EF-Tu.GTP.thr3-tRNA + EF-Tu.GTP.thrU-tRNA + EF-Tu.GTP.trpT-tRNA + 6 EF-Tu.GTP.tyr1-tRNA + 12 EF-Tu.GTP.val1-tRNA + 8 EF-Tu.GTP.val2-tRNA + 12 EF-Tu.GTP.val3-tRNA + 1435 mg2 + rib_ini_b0529_1 -> rib_70_elo1_b0529_1_cplx. tl_elo_b0529_1_rib1, no gene assigned.
- 286 H2O + rib_70_elo1_b0529_1_cplx -> 286 EF-G.GDP + 286 EF-Tu.GDP + 19 ala1_tRNA + 8 ala2_tRNA + 16 arg1_tRNA + argX_tRNA + 13 asn1_tRNA + 17 asp1_tRNA + 5 cysT_tRNA + fmet_tRNA + 6 gln1_tRNA + 3 gln2_tRNA + 16 glu1_tRNA + 21 gly1_tRNA + 2 glyT_tRNA + glyU_tRNA + 572 H+ + 6 hisR_tRNA + 22 ile1_tRNA + 18 leu1_tRNA + leu2_tRNA + 4 leuU_tRNA + 2 leuW_tRNA + leuZ_tRNA + 12 lys1_tRNA + 3 met1_tRNA + 1435 mg2 + 6 phe1_tRNA + 572 Phosphate + 8 pro1_tRNA + 3 pro2_tRNA + 3 proL_tRNA + 3 proM_tRNA + rib_70_elo2_b0529_1_cplx + ser1_tRNA + 2 ser2_tRNA + 2 ser3_tRNA + serT_tRNA + 4 serV_tRNA + 6 thr1_tRNA + 3 thr2_tRNA + 7 thr3_tRNA + thrU_tRNA + trpT_tRNA + 6 tyr1_tRNA + 12 val1_tRNA + 8 val2_tRNA + 12 val3_tRNA. tl_elo_b0529_1_rib2, no gene assigned.
- 2296 EF-G.GTP + 152 EF-Tu.GTP.ala1-tRNA + 64 EF-Tu.GTP.ala2-tRNA + 128 EF-Tu.GTP.arg1-tRNA + 8 EF-Tu.GTP.argX-tRNA + 104 EF-Tu.GTP.asn1-tRNA + 136 EF-Tu.GTP.asp1-tRNA + 40 EF-Tu.GTP.cysT-tRNA + 48 EF-Tu.GTP.gln1-tRNA + 24 EF-Tu.GTP.gln2-tRNA + 136 EF-Tu.GTP.glu1-tRNA + 168 EF-Tu.GTP.gly1-tRNA + 16 EF-Tu.GTP.glyT-tRNA + 8 EF-Tu.GTP.glyU-tRNA + 48 EF-Tu.GTP.hisR-tRNA + 176 EF-Tu.GTP.ile1-tRNA + 144 EF-Tu.GTP.leu1-tRNA + 8 EF-Tu.GTP.leu2-tRNA + 32 EF-Tu.GTP.leuU-tRNA + 16 EF-Tu.GTP.leuW-tRNA + 8 EF-Tu.GTP.leuZ-tRNA + 96 EF-Tu.GTP.lys1-tRNA + 24 EF-Tu.GTP.met1-tRNA + 48 EF-Tu.GTP.phe1-tRNA + 64 EF-Tu.GTP.pro1-tRNA + 24 EF-Tu.GTP.pro2-tRNA + 24 EF-Tu.GTP.proL-tRNA + 24 EF-Tu.GTP.proM-tRNA + 8 EF-Tu.GTP.ser1-tRNA + 16 EF-Tu.GTP.ser2-tRNA + 16 EF-Tu.GTP.ser3-tRNA + 8 EF-Tu.GTP.serT-tRNA + 32 EF-Tu.GTP.serV-tRNA + 48 EF-Tu.GTP.thr1-tRNA + 24 EF-Tu.GTP.thr2-tRNA + 56 EF-Tu.GTP.thr3-tRNA + 8 EF-Tu.GTP.thrU-tRNA + 8 EF-Tu.GTP.trpT-tRNA + 48 EF-Tu.GTP.tyr1-tRNA + 96 EF-Tu.GTP.val1-tRNA + 64 EF-Tu.GTP.val2-tRNA + 96 EF-Tu.GTP.val3-tRNA + 11480 mg2 + rib_ini_b0529_8 -> rib_70_elo1_b0529_8_cplx. tl_elo_b0529_8_rib1, no gene assigned.
- 2288 H2O + rib_70_elo1_b0529_8_cplx -> 2288 EF-G.GDP + 2288 EF-Tu.GDP + 152 ala1_tRNA + 64 ala2_tRNA + 128 arg1_tRNA + 8 argX_tRNA + 104 asn1_tRNA + 136 asp1_tRNA + 40 cysT_tRNA + 8 fmet_tRNA + 48 gln1_tRNA + 24 gln2_tRNA + 128 glu1_tRNA + 168 gly1_tRNA + 16 glyT_tRNA + 8 glyU_tRNA + 4576 H+ + 48 hisR_tRNA + 176 ile1_tRNA + 144 leu1_tRNA + 8 leu2_tRNA + 32 leuU_tRNA + 16 leuW_tRNA + 8 leuZ_tRNA + 96 lys1_tRNA + 24 met1_tRNA + 11480 mg2 + 48 phe1_tRNA + 4576 Phosphate + 64 pro1_tRNA + 24 pro2_tRNA + 24 proL_tRNA + 24 proM_tRNA + rib_70_elo2_b0529_8_cplx + 8 ser1_tRNA + 16 ser2_tRNA + 16 ser3_tRNA + 8 serT_tRNA + 32 serV_tRNA + 48 thr1_tRNA + 24 thr2_tRNA + 56 thr3_tRNA + 8 thrU_tRNA + 8 trpT_tRNA + 48 tyr1_tRNA + 96 val1_tRNA + 64 val2_tRNA + 96 val3_tRNA. tl_elo_b0529_8_rib2, no gene assigned.
- 5928 EF-G.GTP + 533 EF-Tu.GTP.ala1-tRNA + 221 EF-Tu.GTP.ala2-tRNA + 273 EF-Tu.GTP.arg1-tRNA + 65 EF-Tu.GTP.argX-tRNA + 416 EF-Tu.GTP.asn1-tRNA + 221 EF-Tu.GTP.asp1-tRNA + 39 EF-Tu.GTP.cysT-tRNA + 351 EF-Tu.GTP.gln1-tRNA + 208 EF-Tu.GTP.gln2-tRNA + 299 EF-Tu.GTP.glu1-tRNA + 208 EF-Tu.GTP.gly1-tRNA + 52 EF-Tu.GTP.glyT-tRNA + 52 EF-Tu.GTP.glyU-tRNA + 39 EF-Tu.GTP.hisR-tRNA + 195 EF-Tu.GTP.ile1-tRNA + 65 EF-Tu.GTP.ile2-tRNA + 364 EF-Tu.GTP.leu1-tRNA + 117 EF-Tu.GTP.leu2-tRNA + 117 EF-Tu.GTP.leuU-tRNA + 26 EF-Tu.GTP.leuW-tRNA + 130 EF-Tu.GTP.leuZ-tRNA + 156 EF-Tu.GTP.lys1-tRNA + 78 EF-Tu.GTP.met1-tRNA + 221 EF-Tu.GTP.phe1-tRNA + 91 EF-Tu.GTP.pro1-tRNA + 13 EF-Tu.GTP.pro2-tRNA + 39 EF-Tu.GTP.proL-tRNA + 26 EF-Tu.GTP.proM-tRNA + 65 EF-Tu.GTP.ser2-tRNA + 91 EF-Tu.GTP.ser3-tRNA + 52 EF-Tu.GTP.serT-tRNA + 325 EF-Tu.GTP.serV-tRNA + 130 EF-Tu.GTP.thr1-tRNA + 39 EF-Tu.GTP.thr2-tRNA + 52 EF-Tu.GTP.thr3-tRNA + 39 EF-Tu.GTP.thrU-tRNA + 39 EF-Tu.GTP.trpT-tRNA + 208 EF-Tu.GTP.tyr1-tRNA + 169 EF-Tu.GTP.val1-tRNA + 26 EF-Tu.GTP.val2-tRNA + 78 EF-Tu.GTP.val3-tRNA + 29640 mg2 + rib_ini_b0572_13 -> rib_70_elo1_b0572_13_cplx. tl_elo_b0572_13_rib1, no gene assigned.